curacin A biosynthesis in an organism or community that the file does not name
Subsystem of GCA_002925905.1 (dienerlab/2026_strain_course), a genome-scale metabolic model of an organism or community that the file does not name. It holds 3 reactions and 5 genes.

1. malonyl-CoA carboxy-lyase (acetyl-CoA-forming) (rxn00174_c0), EC 4.1.1.9
   H+ + Malonyl-CoA => CO2 + Acetyl-CoA  (cytosol)
   Genes: PRDB01000002_1_336 or PRDB01000006_1_144 or PRDB01000011_1_113

2. Methylmalonyl-CoA carboxy-lyase (rxn03674_c0), EC 4.1.1.9
   Methylmalonyl-CoA => CO2 + Propionyl-CoA  (cytosol)
   Genes: PRDB01000001_1_990 or PRDB01000004_1_274 or PRDB01000002_1_336 or PRDB01000006_1_144 or PRDB01000011_1_113

3. methylmalonyl-CoA carboxy-lyase (rxn15539_c0), EC 4.1.1.9
   H+ + L-methylmalonyl-CoA => CO2 + Propionyl-CoA  (cytosol)
   Genes: PRDB01000001_1_990 or PRDB01000004_1_274 or PRDB01000002_1_336 or PRDB01000006_1_144 or PRDB01000011_1_113